CLasA4_M13 (cristalzucsd/Liberibacter): genome-scale metabolic model of an organism or community that the file does not name
File CLasA4_M13.mat in the GitHub repository cristalzucsd/Liberibacter.
Candidatus Liberibacter asiaticus strain A4

The model has 840 reactions, 837 metabolites and 280 genes. Metabolites by compartment: cytosol 599, periplasm 130, extracellular space 108.

Subsystems (reactions, genes):
- Transport: 149, 44
- Extracellular exchange: 88, 0
- Fatty Acid  Biosynthesis: 57, 23
- Glycerophospholipid Metabolism: 46, 5
- Purine Metabolism: 28, 27
- Cofactor and Prosthetic Group Biosynthesis: 27, 19
- Transport, Inner Membrane: 27, 20
- Pyrimidine Metabolism: 26, 25
- Phenylalanine Tyrosine Tryptophan Biosynthesis: 18, 6
- Glycine, Serine and threonine metabolism: 14, 20
- Porphyrin and Chlorophyll Metabolism: 14, 9
- Lipopolysaccharide Biosynthesis / Recycling: 14, 16
- Glutamate Metabolism: 13, 21
- Pantothenate and CoA Biosynthesis: 13, 8
- TCA Cycle: 13, 16
- Valine, Leucine, and Isoleucine Metabolism: 12, 7
- Arginine and Proline Metabolism: 12, 11
- Intracellular demand: 12, 0
- Cell Envelope Biosynthesis: 12, 4
- Lysine Biosynthesis: 11, 12
- Folate Biosynthesis: 10, 4
- Steroid biosynthesis: 10, 4
- Glycolysis: 10, 7
- Exchange: 10, 0
- Transport, cytoplasm: 10, 0
- Riboflavin Metabolism: 9, 5
- Histidine Metabolism: 9, 1
- Urea cycle/amino group metabolism: 8, 6
- Nicotinate and Nicotinamide: 8, 7
- Methionine Metabolism: 8, 6
- Reactions with no subsystem: 7, 8
- Oxidative Phosphorylation: 7, 25
- Gluconeogenesis: 7, 8
- Intracellular source/sink: 7, 0
- Peptidoglycan Biosynthesis: 6, 6
- Alanine and Aspartate Metabolism: 6, 6
- Sulfur Metabolism: 6, 8
- Cysteine Metabolism: 6, 6
- One Carbon pool by folate: 6, 4
- Pentose Phosphate Pathway: 6, 6
- Valine, leucine and isoleucine degradation: 6, 1
- Nucleotide Salvage Pathway: 6, 12
- Lysine Metabolism: 5, 5
- PHAs Metabolism: 5, 1
- Purine and Pyrimidine Biosynthesis: 5, 5
- Vitamin B6 Metabolism: 4, 4
- Aminosugar Metabolism: 4, 3
- Metabolite Repair: 4, 1
- Glycolate metabolism: 3, 3
- Ribose Metabolism: 3, 1
- Inorganic Ion Transport and Metabolism: 3, 3
- Synthesis and degradation of Ketones Bodies: 2, 2
- B-Ketoadipate pathway: 2, 2
- Methane Metabolism: 2, 3
- Nitrogen Metabolism: 2, 4
- Homogentisate Pathway: 2, 0
- Propanoate Metabolism: 2, 2
- Alternate Carbon Metabolism: 2, 2
- Unassigned: 2, 2
- Anaplerotic Reactions: 2, 2
- iron metabolism: 2, 2
- Biomass and maintenance functions: 1, 0
- Purine metabolism: 1, 1
- Glutathione Metabolism: 1, 0
- Phenylacetyl-CoA pathway: 1, 0
- Glutamate metabolism: 1, 1
- Membrane Lipid Metabolism: 1, 1
- Folate Metabolism: 1, 1
- Threonine and Lysine Metabolism: 1, 1
- tRNA Charging: 1, 1
- tRNA charging: 1, 1

Biomass reaction BiomassKT TEMP: 0.00013 Nicotinamide adenine dinucleotide phosphate + 0.0004 Nicotinamide adenine dinucleotide phosphate - reduced + 45.7318 ATP + 6e-06 Coenzyme A + 45.5608 H2O + 0.00215 Nicotinamide adenine dinucleotide + 5e-05 Nicotinamide adenine dinucleotide - reduced + 3e-06 Succinyl-CoA + 5e-05 Acetyl-CoA + 0.001 AMP + 0.25 L-Glutamate + 0.203 GTP + 1e-05 Flavin adenine dinucleotide oxidized + 0.25 L-Glutamine + 0.229 L-Aspartate + 0.035 Putrescine + 0.488 L-Alanine + 0.281 L-Arginine + 0.229 L-Asparagine + 0.146 L-Methionine + 0.582 Glycine + 0.0005 Siroheme + 0.131 L-Tyrosine + 0.0005 Phosphatidylglycerol (dihexadecanoyl, n-C16:0) + 0.054 L-Tryptophan + 0.326 L-Lysine + 0.05 5-Methyltetrahydrofolate + 0.0005 Cyclopropane phosphatidylethanolamine (dioctadec-11,12-cyclo-anoyl, n-C18:0 cyclo) + 0.0005 Phosphatidylglycerol (dioctadecanoyl, n-C18:0) + 0.0005 Cyclopropane phosphatidylglycerol (dihexadec-9,10-cyclo-anoyl, n-C16:0 cyclo) + 0.0005 Phosphatidylethanolamine (dioctadec-11-enoyl, n-C18:1) + 0.0005 Phosphatidylethanolamine (didodecanoyl, n-C12:0) + 0.126 CTP + 0.087 L-Cysteine + 0.276 L-Isoleucine + 0.0005 Phosphatidylglycerol (didodecanoyl, n-C12:0) + 0.0005 Phosphatidylethanolamine (dihexadecanoyl, n-C16:0) + 0.0254 DCTP + 0.402 L-Valine + 0.136 UTP + 0.176 L-Phenylalanine + 0.428 L-Leucine + 0.0005 Cyclopropane phosphatidylglycerol (dioctadec-11,12-cyclo-anoyl, n-C18:0 cyclo) + 0.0247 DTTP + 0.0247 DATP + 0.21 L-Proline + 0.0005 Phosphatidylethanolamine (dihexadec-9enoyl, n-C16:1) + 0.09 L-Histidine + 0.0005 Cyclopropane phosphatidylethanolamine (dihexadec-9,10-cyclo-anoyl, n-C16:0 cyclo) + 0.241 L-Threonine + 0.205 L-Serine + 0.0005 Heme O + 0.003 UDPglucose + 0.0254 DGTP + 0.0005 Phosphatidylethanolamine (dioctadecanoyl, n-C18:0) => 45.5603 H+ + 45.5608 ADP + 0.7302 Diphosphate + 45.5628 Phosphate